One subsystem of draftMeliloti (diCenzo-GC/Tn-Core), a genome-scale metabolic model of an organism or community that the file does not name: 16 reactions and 27 genes.
The model file names no subsystems; reactions are grouped by the subsystem or pathway that their identifiers have in BiGG, VMH, KEGG or MetaCyc, so a group may be only a fragment of its pathway.

reaction | equation | compartment | EC | gene rule | PMID
CDPglucose 4,6-hydro-lyase | CDP-glucose -> H2O + CDP-4-dehydro-6-deoxy-D-glucose | cytosol | 4.2.1.45 | smb21417 or smb21163 | -
N Acetylneuraminate pyruvate lyase N acetyl D mannosamine forming | Neu5Ac <-> Pyruvate + N-Acetyl-D-mannosamine | cytosol | 2.7.1.59, 4.1.3.3, 4.2.1.66 | smb20299 or smb20299 | -
N acetyl D glucosamine 2 epimerase | N-Acetyl-D-glucosamine <-> N-Acetyl-D-mannosamine | cytosol | 2.7.1.59, 5.1.3.8 | sma1652 | -
ATP:L-arabinose 1-phosphotransferase | ATP + L-Arabinose <-> H+ + ADP + beta-L-Arabinose 1-phosphate | cytosol | 2.7.1.46 | smb20489 | -
N-Acetyl-D-glucosamine 1-phosphate 1,6-phosphomutase | N-Acetyl-D-glucosamine 6-phosphate <-> N-Acetyl-D-glucosamine1-phosphate | cytosol | 5.4.2.3 | smc04119 | -
UTP:N-acetyl-alpha-D-glucosamine-1-phosphate uridylyltransferase | N-Acetyl-D-glucosamine1-phosphate + UTP <-> PPi + UDP-N-acetylglucosamine | cytosol | 2.7.7.23 | (smc00232 and smc00232) or smc03923 | -
UDP-N-acetyl-D-glucosamine 4-epimerase | UDP-N-acetylglucosamine <-> UDP-N-acetyl-D-galactosamine | cytosol | 5.1.3.2, 5.1.3.7 | smc01324 or smc03963 or smb21228 or smb20459 or sma0715 or smb21060 or smb20942 or smc02252 or smc04145 | -
Phosphoenolpyruvate UDP N acetyl D glucosamine 1 carboxyvinyl transferase | UDP-N-acetylglucosamine + Phosphoenolpyruvate <-> Phosphate + UDP-N-acetylglucosamine enolpyruvate | cytosol | 2.5.1.7 | smc02305 | -
UDP-N-acetylmuramate:NADP+ oxidoreductase | NADP + UDP-MurNAc <-> H+ + NADPH + UDP-N-acetylglucosamine enolpyruvate | cytosol | 1.1.1.158, 1.3.1.98 | smc01868 | -
N-Acetyl-D-glucosamine-6-phosphate amidohydrolase | H2O + N-Acetyl-D-glucosamine 6-phosphate <-> Acetate + D-Glucosamine phosphate | cytosol | 3.5.1.25 | smc02878 | -
D glucosamine 6 phosphate aminohydrolase ketol isomerizing | H2O + D-Glucosamine phosphate -> NH3 + D-fructose-6-phosphate | cytosol | 3.5.99.6 | smc02877 or smb21218 | -
D-Glucosamine 1-phosphate 1,6-phosphomutase | D-Glucosamine1-phosphate <-> D-Glucosamine phosphate | cytosol | 5.4.2.10 | smb21081 or smc00637 | -
UDP-6-sulfo-6-deoxyglucose sulfohydrolase | UDP-glucose + Sulfite <-> H2O + UDP-6-sulfoquinovose | cytosol | 3.13.1.1 | smc03961 | -
chitobiose N acetylglucosaminohydrolase | H2O + Chitobiose -> 2 N-Acetyl-D-glucosamine | cytosol | 3.2.1.52 | smb21160 | -
Acetyl-CoA:D-glucosamine-1-phosphate N-acetyltransferase | Acetyl-CoA + D-Glucosamine1-phosphate -> H+ + CoA + N-Acetyl-D-glucosamine1-phosphate | cytosol | 2.3.1.157 | smc00232 and smc00232 | -
UDP-N-acetyl-D-glucosaminuronate 4-epimerase | UDP-N-acetyl-D-glucosaminouronate <-> UDP-N-acetyl-D-galactosaminuronic acid | cytosol | 5.1.3.- | smc02640 | -

Subsystem: Amino sugar and nucleotide sugar metabolism